filtered-Reactions.tbl (DriesClose/Validation-PaRMMoSaHN): thioredoxin pathway
Organism: an organism or community that the file does not name
3 reactions and 1 gene.

- H+ + NADPH + trdox => NADP + trdrd in the cytosol. NADPH:oxidized-thioredoxin oxidoreductase (EC 1.8.1.9, 1.6.4.5), encoded by KDHFCO_08240. KEGG R02016; MetaNetX MNXR104766.
- NADPH + S-Glutathionyl-L-cysteine => GSH + NADP + L-Cysteine in the cytosol. L-cysteine,glutathione:NADP+ oxidoreductase (disulfide-forming) (EC 1.8.1.9, 1.6.4.5), encoded by KDHFCO_08240. KEGG R00900; MetaNetX MNXR106738.
- 2 H+ + 2 NADPH + Methylselenic acid => 2 H2O + 2 NADP + Methaneselenol in the cytosol. methaneselenol:NADP+ oxidoreductase (EC 1.8.1.9, 1.6.4.5), encoded by KDHFCO_08240.